One subsystem of blankName (saracardoso/Metabolic_Models), a genome-scale metabolic model of Homo sapiens: 21 reactions and 474 genes.

1. MAR08643, EC 3.1.1.1, 3.1.1.84, 3.1.1.56
   cocaine + H2O => benzoate + ecgonine-methyl ester + H+  (cytosol)
   Genes: CES5A or CES3 or CES2 or CES1 Closed in the default model.

2. MAR08645, EC 3.1.1.84
   cocaine + H2O => benzoate + ecgonine-methyl ester + H+  (endoplasmic reticulum)
   Genes: CES2

3. MAR09465, EC 3.2.1.10
   H2O + isomaltose => 2 glucose  (extracellular)
   Genes: SI
   Evidence: PMID 17194452 Closed in the default model.

4. MAR09474, EC 2.1.1.6
   hippurate + SAM => H+ + O-methylhippurate + SAH  (cytosol)
   Genes: COMT or LRRC51 or TOMT
   Evidence: PMID 4436409 Closed in the default model.

5. MAR09483, EC 3.4.21.59
   2 H2O + kinetensin => kinetensin 1-3 + kinetensin 4-8 + leucine  (extracellular)
   Genes: TPSD1 or TPSAB1 or TPSB2
   Evidence: PMID 1800960 Closed in the default model.

6. MAR09801, EC 2.7.1.81
   GTP + L-hydroxylysine <=> GDP + 5-Phosphonooxy-L-lysine  (cytosol)
   Genes: HYKK

7. MAR09807, EC 4.2.3.134
   H2O + 5-Phosphonooxy-L-lysine => 2-aminoadipate 6-semialdehyde + H+ + NH3 + Pi  (cytosol)
   Genes: PHYKPL

8. MAR09556, EC 3.2.1.23
   H2O + lactose-6-phosphate => lactose + Pi  (extracellular)
   Genes: LCT and GLB1L and GLB1 and TMPPE
   Evidence: PMID 3109378

9. MAR09561
   H2O + retinyl palmitate => H+ + palmitate + retinol  (extracellular)
   Genes: CLPS
   Evidence: PMID 10769148, 8017323

10. MAR09571, EC 2.3.2.2
   gamma-glutamyl-beta-cyanoalanine + H2O => glutamate + H+ + L-3-cyanoalanine  (extracellular)
   Genes: GGT5 or GGT1 or GGTLC2 or GGT7 or GGT2P or GGT6 or GGTLC3
   Evidence: PMID 1968061 Closed in the default model.

11. MAR09572, EC 2.3.2.2
   glutamate + 2 H+ + L-3-cyanoalanine => CO2 + gamma-glutamyl-3-aminopropiononitrile + H2O  (extracellular)
   Genes: GGT5 or GGT1 or GGTLC2 or GGT7 or GGT2P or GGT6 or GGTLC3
   Evidence: PMID 1968061 Closed in the default model.

12. Formation of Alanylalanine, EC 6.3.2.4
   ATP + 2 D-alanine => ADP + H+ + Pi + D-alanyl-D-alanine  (cytosol) Closed in the default model.

13. Hydrolysis of Alanylalanine
   H2O + D-alanyl-D-alanine => 2 alanine  (cytosol)
   Genes: CNDP2 or CNDP1
   Evidence: PMID 6993048, 4652039, 4919261, 20178671, 12473676 Closed in the default model.

14. MAR09488, EC 2.7.11.19
   2 [phosphorylase B] + 4 ATP => [phosphorylase A] + 4 ADP  (cytosol)
   Genes: (PHKA1 and PHKB and PHKG1) or PHKA2 or CALM2 or PHKG2 or CALM3 or CALM1

15. MAR09489, EC 3.1.3.17
   [phosphorylase A] + 4 H2O => 2 [phosphorylase B] + 4 H+ + 4 Pi  (cytosol)

16. MAR09493, EC 2.7.11.18
   MAM00190c + ATP => [myosin light chain]-phosphate + ADP  (cytosol)
   Genes: MYLK or MYLK2 or OBSL1 or MYLK3 or MYLK4 Closed in the default model.

17. MAR09494, EC 3.1.3.53
   [myosin light chain]-phosphate + H2O => MAM00190c + H+ + Pi  (cytosol) Closed in the default model.

18. MAR09516, EC 3.1.3.43
   [pyruvate dehydrogenase (acetyl transferring)]-phosphate + H2O => [pyruvate dehydrogenase (acetyl transferring)] + Pi  (cytosol)
   Genes: PDP1 or PDP2 Closed in the default model.

19. MAR09517, EC 2.7.11.2
   [pyruvate dehydrogenase (acetyl transferring)] + ATP => [pyruvate dehydrogenase (acetyl transferring)]-phosphate + ADP + H+  (cytosol)
   Genes: PDK4 or PDK2 or PDK3 or PDK1 Closed in the default model.

20. MAR09577, EC 2.7.11.1, 2.7.11.8, 2.7.11.9, 2.7.11.10, 2.7.11.11, 2.7.11.12, 2.7.11.13, 2.7.11.17, 2.7.11.21, 2.7.11.22, 2.7.11.24, 2.7.11.25, 2.7.11.30, 2.7.12.1, 2.7.12.2
   [protein] + ATP => ADP + phosphoprotein  (cytosol)
   Genes: (TGFBR1 and TGFBR2) or (IKBKB and CHUK) or (TRPM7 and TRPM6) or (CSNK2A2 and CSNK2A1) or (CDK8 and CDK19) or (RAF1 and BRAF) or CAMKK1 or PRKAR2B or MAP3K14 or MAP3K9 or CDKL3 or MARK4 or CDKL5 or CAMK1G or CDK11A or DYRK4 or MAP4K3 or MAP4K5 or CLK1 or PRKCH or VRK2 or MAP2K3 or DAPK2 or TRIO or MAPK9 or EIF2AK2 or CDK14 or CAMK2B or RIOK2 or CDK17 or WNK1 or HIPK2 or PKN2 or MAP2K4 or SLK or PRKCQ or CDK13 or PRKCZ or ROCK1 or MAST4 or MAPK6 or TESK2 or CSNK2A2 or CAMK2A or MAP4K4 or RPS6KA2 or MYO3B or PRKACA or RPS6KA6 or SPEG or MARK2 or STK10 or MAP3K13 or NUAK1 or MARK3 or MAP2K7 or PAK3 or ARAF or MKNK1 or MOK or STK17B or ULK2 or MAP3K4 or MAST2 or EIF2AK1 or NLK or AURKA or MAPKAPK5 or IRAK3 or MAP3K20 or MAP3K1 or MYO3A or SRPK1 or CDC7 or MAST3 or MKNK2 or MAPK1 or CDKL1 or VRK1 or RPS6KA5 or SGK2 or STK4 or CSNK2A1 or PAK5 or RIOK3 or PIM2 or CDK16 or STK24 or MAPK3 or SGK3 or RIPK2 or STK3 or MAP4K1 or DMPK or VRK3 or AURKC or DYRK1B or AKT2 or PRKD2 or MAST1 or CDK6 or PRKAG2 or LIMK1 or TESK1 or MAPK8 or BMPR1A or MAP3K8 or RPS6KB1 or PRKAR1A or MAP2K6 or MAPK10 or HIPK3 or CAMKK2 or MAK or MAPK14 or STK38 or CILK1 or PRP4K or TTK or CERT1 or CLK4 or CSNK1A1 or PRKAR2A or NEK11 or MAPKAPK3 or ACVR2B or NEK4 or ACVR1 or STK16 or PASK or STK25 or PRKD3 or AAK1 or MARK1 or AKT3 or CDK18 or NEK2 or RPS6KA1 or STK11 or SGK1 or NEK6 or NEK9 or MASTL or ACVR2A or CIT or PKN1 or CDK2 or ACVR1C or RIOK1 or GTF2F1 or STK35 or WNK4 or PRKCG or MAP2K2 or DYRK2 or PKMYT1 or EIF2AK4 or RIPK3 or PRKCSH or STK33 or PAK4 or MAP3K10 or PNCK or LATS1 or PRKAB2 or PRKAA1 or DSTYK or DCLK1 or CSNK1G2 or CDK7 or IRAK2 or CAMK1 or ROCK2 or ERN2 or STK26 or TAOK3 or SRPK2 or MAP3K7 or AMHR2 or CDK4 or ACVR1B or NEK3 or RPS6KC1 or CDK9 or PIM1 or RIPK1 or NEK1 or MAP2K5 or PAK6 or CDK15 or PRKG2 or BMPR1B or BMP2K or CDKL2 or ACVRL1 or MAP3K12 or TSSK4 or ULK3 or PDPK1 or MINK1 or CSNK1D or MAPK4 or HUNK or AKT1 or PLK4 or MAP3K6 or PRKACB or DYRK3 or MAP3K21 or CDC42BPA or CAMK2D or PLK2 or MYLK4 or TLK2 or CASK or TAF1 or PSKH2 or CAMK2G or PAK1 or ATM or CHEK1 or TAOK2 or LATS2 or CSNK1G3 or NEK7 or UHMK1 or CAMK4 or STK32B or PRKCA or LRRK1 or TNIK or TTN or CDK20 or MAPK13 or BUB1B or SMG1 or DYRK1A or PINK1 or PSKH1 or KALRN or PKN3 or BRSK1 or TAOK1 or SIK3 or NEK8 or RPS6KA4 or PRKAA2 or TSSK3 or MAPKAPK2 or HIPK1 or STK36 or NUAK2 or PRKCI or SNRK or PRKCD or STK17A or CDK5 or FASTK or PRKACG or WNK2 or MELK or STK32C or ILK or WEE1 or MAPK7 or PRKCB or PLK1 or CDK12 or DAPK3 or ULK4 or MAP4K2 or PBK or MLKL or MAP2K1 or CSNK1G1 or STK32A or BUB1 or MAP3K2 or SIK2 or CDK1 or DCLK2 or PRKCE or CDC42BPG or EIF2AK3 or TP53RK or MOS or OXSR1 or MAP3K11 or PLK3 or BRSK2 or ATR or RPS6KB2 or CLK2 or ULK1 or RPS6KA3 or TSSK6 or ERN1 or GAK or AURKB or CLK3 or CSNK1A1L or PAK2 or MAP3K15 or MAPK15 or LMTK1 or LIMK2 or CAMK1D or RIPK4 or TBK1 or CHEK2 or PRKX or IRAK1 or PRKD1 or SRPK3 or CDK10 or MAPK11 or PRKG1 or BCR or MAPK12 or PRKAR1B or SBK1 or LRRK2 or STK31 or PIK3R4 or WNK3 or DAPK1 or NEK5 or MAP3K5 or IRAK4 or PIM3 or TLK1 or STK39 or CDC42BPB or MAP3K3 or BMPR2 or WHR1 or CSNK2B or CDKL4 or TSSK2 or STK38L or TSSK1B or CSNK1E or WEE2 or CDK11B or CDK3 or PRKDC or IKBKE Closed in the default model.

21. MAR09578, EC 3.1.3.16
   H2O + phosphoprotein => [protein] + H+ + Pi  (cytosol)
   Genes: (PPP3CA and PPP3R1) or (PPP2R1A and PPP2CA) or (PPP2CB and PPP2R1A and PPP2R2A) or PPP5C or PHLPP2 or CTDP1 or PPP2R3A or PPP2R2C or DUSP13B or DUSP12 or PHLPP1 or SSH1 or PPEF1 or PPM1F or CDKN3 or PPM1A or PPP3CB or DUSP3 or PTPMT1 or DUSP16 or EPM2A or DUSP22 or PPM1G or PPP6C or PPP1R3C or DUSP1 or DUSP4 or PPP3CC or RPAP2 or STYXL1 or DUSP9 or PPP1R1B or ILKAP or DUSP26 or PPP1R1A or PPP2R1B or PPM1B or DUSP5 or DUSP6 or SSH2 or DUSP10 or DUSP11 or CTDSP1 or CTDSPL or DUSP15 or PPP4C or PPP1R3A or PPEF2 or PPP2R2B or DUSP2 or DUSP23 or SSU72 or DUSP19 or PPM1K or DUSP7 or PPM1M or UBLCP1 or DUSP18 or PPP2R3B or PPM1D or PPP1CA or SSH3 or PPM1E or CTDSP2 or PPP1R2 or DUSP8 or PPP1CC or PPP3R2 or DUSP28 or DUSP29 or DUSP21 or STYXL2 or PPP1CB or PGAM5 or DUSP14 Closed in the default model.

Subsystem: Isolated